One subsystem of ArabidopsisCoreModel (antoniofranky/COCOA.jl), a genome-scale metabolic model of an organism or community that the file does not name: 6 reactions and 14 genes.

1. ANT synthase, EC 4.1.3.27
   Chorismate + L-Glutamine => H+ + Pyruvate + L-Glutamate + Anthranilate  (chloroplast)
   Genes: At1g24807 and (At3g55870 or ASA1 or ASA2)

2. ANT PR-transferase, EC 2.4.2.18
   5-Phosphoribosyl 1-pyrophosphate + Anthranilate => H+ + Diphosphate + 5-Phosphoribosyl-anthranilate  (chloroplast)
   Genes: PAT1

3. PR-ANT isomerase, EC 5.3.1.24
   5-Phosphoribosyl-anthranilate => 1-(2-Carboxyphenylamino)-1-deoxy-D-ribulose 5-phosphate  (chloroplast)
   Genes: PAI2 or PAI3 or PAI1

4. Ind-GP synthase, EC 4.1.1.48
   H+ + 1-(2-Carboxyphenylamino)-1-deoxy-D-ribulose 5-phosphate => H2O + CO2 + Indole-glycerol 3-phosphate  (chloroplast)
   Genes: MIF21.11 or IGPS

5. Ind-GP lyase, EC 4.1.2.8
   Indole-glycerol 3-phosphate => D-Glyceraldehyde 3-phosphate + Indole  (chloroplast)
   Genes: TSA1 or TRPA1

6. Trp synthase, EC 4.2.1.20, 4.2.1.222
   L-Serine + Indole => H2O + L-Tryptophan  (chloroplast)
   Genes: TSA1 and (TSB2 or TSB1)

Subsystem: tryptophan synthesis